Ribosome - Pantoea sp. PSNIH2
KEGG pathway panp03010
Organism: Pantoea sp. PSNIH2 (Prokaryotes > Bacteria > Enterobacteria > Pantoea)
Projected from a reference pathway through KEGG orthologs, so not all of it need apply to this organism.
Class: Genetic Information Processing > Translation

Genes
- PSNIH2_02680: 16S ribosomal RNA [K01977]
- PSNIH2_13870: 16S ribosomal RNA [K01977]
- PSNIH2_16285: 16S ribosomal RNA [K01977]
- PSNIH2_16740: 16S ribosomal RNA [K01977]
- PSNIH2_17315: 16S ribosomal RNA [K01977]
- PSNIH2_19350: 16S ribosomal RNA [K01977]
- PSNIH2_19530: 16S ribosomal RNA [K01977]
- PSNIH2_02695: 23S ribosomal RNA [K01980]
- PSNIH2_13855: 23S ribosomal RNA [K01980]
- PSNIH2_16275: 23S ribosomal RNA [K01980]
- PSNIH2_16725: 23S ribosomal RNA [K01980]
- PSNIH2_17305: 23S ribosomal RNA [K01980]
- PSNIH2_19360: 23S ribosomal RNA [K01980]
- PSNIH2_19540: 23S ribosomal RNA [K01980]
- PSNIH2_02700: 5S ribosomal RNA [K01985]
- PSNIH2_13850: 5S ribosomal RNA [K01985]
- PSNIH2_16260: 5S ribosomal RNA [K01985]
- PSNIH2_16270: 5S ribosomal RNA [K01985]
- PSNIH2_16720: 5S ribosomal RNA [K01985]
- PSNIH2_17300: 5S ribosomal RNA [K01985]
- PSNIH2_19365: 5S ribosomal RNA [K01985]
- PSNIH2_19545: 5S ribosomal RNA [K01985]
- rpsA (PSNIH2_11025): 30S ribosomal protein S1 [K02945]
- PSNIH2_14025: 30S ribosomal protein S2 [K02967]
- PSNIH2_19185: 30S ribosomal protein S3 [K02982]
- PSNIH2_19270: 30S ribosomal protein S4 [K02986]
- PSNIH2_19240: 30S ribosomal protein S5 [K02988]
- rpsF (PSNIH2_00605): 30S ribosomal protein S6 [K02990]
- PSNIH2_19120: 30S ribosomal protein S7 [K02992]
- PSNIH2_19225: 30S ribosomal protein S8 [K02994]
- PSNIH2_16050: 30S ribosomal protein S9 [K02996]
- rpsJ (PSNIH2_19150): 30S ribosomal protein S10 [K02946]
- PSNIH2_19265: 30S ribosomal protein S11 [K02948]
- PSNIH2_19115: 30S ribosomal protein S12 [K02950]
- PSNIH2_19260: 30S ribosomal protein S13 [K02952]
- rpsN (PSNIH2_19220): 30S ribosomal protein S14 [K02954]
- PSNIH2_15815: 30S ribosomal protein S15 [K02956]
- rpsP (PSNIH2_02610): 30S ribosomal protein S16 [K02959]
- PSNIH2_19200: 30S ribosomal protein S17 [K02961]
- rpsR (PSNIH2_00615): 30S ribosomal protein S18 [K02963]
- PSNIH2_19175: 30S ribosomal protein S19 [K02965]
- rpsT (PSNIH2_14690): 30S ribosomal protein S20 [K02968]
- rpsU (PSNIH2_01150): 30S ribosomal protein S21 [K02970]
- PSNIH2_19425: 50S ribosomal protein L1 [K02863]
- PSNIH2_19170: 50S ribosomal protein L2 [K02886]
- PSNIH2_19155: 50S ribosomal protein L3 [K02906]
- rplD (PSNIH2_19160): 50S ribosomal protein L4 [K02926]
- PSNIH2_19215: 50S ribosomal protein L5 [K02931]
- PSNIH2_19230: 50S ribosomal protein L6 [K02933]
- rplI (PSNIH2_00620): 50S ribosomal protein L9 [K02939]
- rplJ (PSNIH2_19430): 50S ribosomal protein L10 [K02864]
- PSNIH2_19420: 50S ribosomal protein L11 [K02867]
- rplL (PSNIH2_19435): 50S ribosomal protein L7/L12 [K02935]
- PSNIH2_16055: 50S ribosomal protein L13 [K02871]
- PSNIH2_19205: 50S ribosomal protein L14 [K02874]
- PSNIH2_19250: 50S ribosomal protein L15 [K02876]
- PSNIH2_19190: 50S ribosomal protein L16 [K02878]
- rplQ (PSNIH2_19280): 50S ribosomal protein L17 [K02879]
- PSNIH2_19235: 50S ribosomal protein L18 [K02881]
- PSNIH2_02625: 50S ribosomal protein L19 [K02884]
- rplT (PSNIH2_08885): 50S ribosomal protein L20 [K02887]
- rplU (PSNIH2_15915): 50S ribosomal protein L21 [K02888]
- PSNIH2_19180: 50S ribosomal protein L22 [K02890]
- rplW (PSNIH2_19165): 50S ribosomal protein L23 [K02892]
- rplX (PSNIH2_19210): 50S ribosomal protein L24 [K02895]
- PSNIH2_04580: 50S ribosomal protein L25 [K02897]
- rpmA (PSNIH2_15910): 50S ribosomal protein L27 [K02899]
- rpmB (PSNIH2_17100): 50S ribosomal protein L28 [K02902]
- PSNIH2_19195: 50S ribosomal protein L29 [K02904]
- rpmD (PSNIH2_19245): 50S ribosomal protein L30 [K02907]
- PSNIH2_12580: 50S ribosomal protein L31 [K02909]
- rpmE (PSNIH2_16840): 50S ribosomal protein L31 [K02909]
- rpmF (PSNIH2_10290): 50S ribosomal protein L32 [K02911]
- rpmG (PSNIH2_17095): 50S ribosomal protein L33 [K02913]
- PSNIH2_08890: 50S ribosomal protein L35 [K02916]
- rpmJ (PSNIH2_12585): 50S ribosomal protein L36 [K02919]
